One subsystem of SRR9275364.asm1 (Gibbons-Lab/2021_microbiome_course_data), a genome-scale metabolic model of an organism or community that the file does not name: 201 reactions and 101 genes (part 2 of 2).
The model file names no subsystems; reactions are grouped by the subsystem or pathway that their identifiers have in BiGG, VMH, KEGG or MetaCyc, so a group may be only a fragment of its pathway.

- H+ [periplasm] + S-Methyl-L-methionine [periplasm] => H+ [cytosol] + S-Methyl-L-methionine [cytosol]. S-methylmethionine permease (periplasm), encoded by k141_60_79.
- ATP [cytosol] + H2O [cytosol] + Nitrate [periplasm] => ADP [cytosol] + H+ [cytosol] + Nitrate [cytosol] + Phosphate [cytosol]. Nitrate transport via ABC system (periplasm) (EC 3.6.3.26), encoded by k141_35_43 or k141_53_9.
- ATP [cytosol] + H2O [cytosol] + Ornithine [periplasm] => ADP [cytosol] + H+ [cytosol] + Ornithine [cytosol] + Phosphate [cytosol]. Ornithine transport via ABC system (periplasm) (EC 3.6.3.21), encoded by k141_47_150 or (k141_47_150 and k141_47_43) or (k141_47_43 and k141_53_82) or (k141_47_45 and k141_53_82) or (k141_47_150 and k141_47_151 and k141_47_45) or (k141_47_120 and k141_47_121 and k141_47_123 and k141_47_43).
- ATP [cytosol] + H2O [cytosol] + 1,2-didodecanoyl-sn-glycerol 3-phosphate [cytosol] => ADP [cytosol] + H+ [cytosol] + 1,2-didodecanoyl-sn-glycerol 3-phosphate [periplasm] + Phosphate [cytosol]. Phosphatidate transport via ABC system (n-C12:0, periplasm), encoded by k141_65_14.
- ATP [cytosol] + H2O [cytosol] + 1,2-ditetradecanoyl-sn-glycerol 3-phosphate [cytosol] => ADP [cytosol] + H+ [cytosol] + 1,2-ditetradecanoyl-sn-glycerol 3-phosphate [periplasm] + Phosphate [cytosol]. Phosphatidate transport via ABC system (n-C14:0, periplasm), encoded by k141_65_14.
- ATP [cytosol] + H2O [cytosol] + 1,2-ditetradec-7-enoyl-sn-glycerol 3-phosphate [cytosol] => ADP [cytosol] + H+ [cytosol] + 1,2-ditetradec-7-enoyl-sn-glycerol 3-phosphate [periplasm] + Phosphate [cytosol]. Phosphatidate transport via ABC system (n-C14:1, periplasm), encoded by k141_65_14.
- ATP [cytosol] + H2O [cytosol] + 1,2-dihexadecanoyl-sn-glycerol 3-phosphate [cytosol] => ADP [cytosol] + H+ [cytosol] + 1,2-dihexadecanoyl-sn-glycerol 3-phosphate [periplasm] + Phosphate [cytosol]. Phosphatidate transport via ABC system (n-C16:0, periplasm), encoded by k141_65_14.
- ATP [cytosol] + H2O [cytosol] + 1,2-dihexadec-9-enoyl-sn-glycerol 3-phosphate [cytosol] => ADP [cytosol] + H+ [cytosol] + 1,2-dihexadec-9-enoyl-sn-glycerol 3-phosphate [periplasm] + Phosphate [cytosol]. Phosphatidate transport via ABC system (n-C16:1, periplasm), encoded by k141_65_14.
- ATP [cytosol] + H2O [cytosol] + 1,2-dioctadecanoyl-sn-glycerol 3-phosphate [cytosol] => ADP [cytosol] + H+ [cytosol] + 1,2-dioctadecanoyl-sn-glycerol 3-phosphate [periplasm] + Phosphate [cytosol]. Phosphatidate transport via ABC system (n-C18:0, periplasm), encoded by k141_65_14.
- ATP [cytosol] + H2O [cytosol] + 1,2-dioctadec-11-enoyl-sn-glycerol 3-phosphate [cytosol] => ADP [cytosol] + H+ [cytosol] + 1,2-dioctadec-11-enoyl-sn-glycerol 3-phosphate [periplasm] + Phosphate [cytosol]. Phosphatidate transport via ABC system (n-C18:1, periplasm), encoded by k141_65_14.
- ATP [cytosol] + H2O [cytosol] + Phosphatidylethanolamine (didodecanoyl, n-C12:0) [cytosol] => ADP [cytosol] + H+ [cytosol] + Phosphatidylethanolamine (didodecanoyl, n-C12:0) [periplasm] + Phosphate [cytosol]. Phosphatidylethanolamine transport via ABC system (n-C12:0, periplasm), encoded by k141_65_14.
- ATP [cytosol] + H2O [cytosol] + Phosphatidylethanolamine (ditetradecanoyl, n-C14:0) [cytosol] => ADP [cytosol] + H+ [cytosol] + Phosphatidylethanolamine (ditetradecanoyl, n-C14:0) [periplasm] + Phosphate [cytosol]. Phosphatidylethanolamine transport via ABC system (n-C14:0, periplasm), encoded by k141_65_14.
- ATP [cytosol] + H2O [cytosol] + Phosphatidylethanolamine (ditetradec-7-enoyl, n-C14:1) [cytosol] => ADP [cytosol] + H+ [cytosol] + Phosphatidylethanolamine (ditetradec-7-enoyl, n-C14:1) [periplasm] + Phosphate [cytosol]. Phosphatidylethanolamine transport via ABC system (n-C14:1, periplasm), encoded by k141_65_14.
- ATP [cytosol] + H2O [cytosol] + Phosphatidylethanolamine (dihexadecanoyl, n-C16:0) [cytosol] => ADP [cytosol] + H+ [cytosol] + Phosphatidylethanolamine (dihexadecanoyl, n-C16:0) [periplasm] + Phosphate [cytosol]. Phosphatidylethanolamine transport via ABC system (n-C16:0, periplasm), encoded by k141_65_14.
- ATP [cytosol] + H2O [cytosol] + Phosphatidylethanolamine (dihexadec-9enoyl, n-C16:1) [cytosol] => ADP [cytosol] + H+ [cytosol] + Phosphatidylethanolamine (dihexadec-9enoyl, n-C16:1) [periplasm] + Phosphate [cytosol]. Phosphatidylethanolamine transport via ABC system (n-C16:1, periplasm), encoded by k141_65_14.
- ATP [cytosol] + H2O [cytosol] + Phosphatidylethanolamine (dioctadecanoyl, n-C18:0) [cytosol] => ADP [cytosol] + H+ [cytosol] + Phosphatidylethanolamine (dioctadecanoyl, n-C18:0) [periplasm] + Phosphate [cytosol]. Phosphatidylethanolamine transport via ABC system (n-C18:0, periplasm), encoded by k141_65_14.
- ATP [cytosol] + H2O [cytosol] + Phosphatidylethanolamine (dioctadec-11-enoyl, n-C18:1) [cytosol] => ADP [cytosol] + H+ [cytosol] + Phosphatidylethanolamine (dioctadec-11-enoyl, n-C18:1) [periplasm] + Phosphate [cytosol]. Phosphatidylethanolamine transport via ABC system (n-C18:1, periplasm), encoded by k141_65_14.
- ATP [cytosol] + H2O [cytosol] + Phosphatidylglycerol (didodecanoyl, n-C12:0) [cytosol] => ADP [cytosol] + H+ [cytosol] + Phosphatidylglycerol (didodecanoyl, n-C12:0) [periplasm] + Phosphate [cytosol]. Phosphatidylglycerol transport via ABC system (n-C12:0, periplasm), encoded by k141_65_14.
- ATP [cytosol] + H2O [cytosol] + Phosphatidylglycerol (ditetradecanoyl, n-C14:0) [cytosol] => ADP [cytosol] + H+ [cytosol] + Phosphatidylglycerol (ditetradecanoyl, n-C14:0) [periplasm] + Phosphate [cytosol]. Phosphatidylglycerol transport via ABC system (n-C14:0, periplasm), encoded by k141_65_14.
- ATP [cytosol] + H2O [cytosol] + Phosphatidylglycerol (ditetradec-7-enoyl, n-C14:1) [cytosol] => ADP [cytosol] + H+ [cytosol] + Phosphatidylglycerol (ditetradec-7-enoyl, n-C14:1) [periplasm] + Phosphate [cytosol]. Phosphatidylglycerol transport via ABC system (n-C14:1, periplasm), encoded by k141_65_14.
- ATP [cytosol] + H2O [cytosol] + Phosphatidylglycerol (dihexadecanoyl, n-C16:0) [cytosol] => ADP [cytosol] + H+ [cytosol] + Phosphatidylglycerol (dihexadecanoyl, n-C16:0) [periplasm] + Phosphate [cytosol]. Phosphatidylglycerol transport via ABC system (n-C16:0, periplasm), encoded by k141_65_14.
- ATP [cytosol] + H2O [cytosol] + Phosphatidylglycerol (dihexadec-9-enoyl, n-C16:1) [cytosol] => ADP [cytosol] + H+ [cytosol] + Phosphatidylglycerol (dihexadec-9-enoyl, n-C16:1) [periplasm] + Phosphate [cytosol]. Phosphatidylglycerol transport via ABC system (n-C16:1, periplasm), encoded by k141_65_14.
- ATP [cytosol] + H2O [cytosol] + Phosphatidylglycerol (dioctadecanoyl, n-C18:0) [cytosol] => ADP [cytosol] + H+ [cytosol] + Phosphatidylglycerol (dioctadecanoyl, n-C18:0) [periplasm] + Phosphate [cytosol]. Phosphatidylglycerol transport via ABC system (n-C18:0, periplasm), encoded by k141_65_14.
- ATP [cytosol] + H2O [cytosol] + Phosphatidylglycerol (dioctadec-11-enoyl, n-C18:1) [cytosol] => ADP [cytosol] + H+ [cytosol] + Phosphatidylglycerol (dioctadec-11-enoyl, n-C18:1) [periplasm] + Phosphate [cytosol]. Phosphatidylglycerol transport via ABC system (n-C18:1, periplasm), encoded by k141_65_14.
- ATP [cytosol] + H2O [cytosol] + Phosphatidylglycerophosphate (didodecanoyl, n-C12:0) [cytosol] => ADP [cytosol] + H+ [cytosol] + Phosphatidylglycerophosphate (didodecanoyl, n-C12:0) [periplasm] + Phosphate [cytosol]. Phosphatidylglycerophosphate transport via ABC system (n-C12:0, periplasm), encoded by k141_65_14.
- ATP [cytosol] + H2O [cytosol] + Phosphatidylglycerophosphate (ditetradecanoyl, n-C14:0) [cytosol] => ADP [cytosol] + H+ [cytosol] + Phosphatidylglycerophosphate (ditetradecanoyl, n-C14:0) [periplasm] + Phosphate [cytosol]. Phosphatidylglycerophosphate transport via ABC system (n-C14:0, periplasm), encoded by k141_65_14.
- ATP [cytosol] + H2O [cytosol] + Phosphatidylglycerophosphate (ditetradec-7-enoyl, n-C14:1) [cytosol] => ADP [cytosol] + H+ [cytosol] + Phosphatidylglycerophosphate (ditetradec-7-enoyl, n-C14:1) [periplasm] + Phosphate [cytosol]. Phosphatidylglycerophosphate transport via ABC system (n-C14:1, periplasm), encoded by k141_65_14.
- ATP [cytosol] + H2O [cytosol] + Phosphatidylglycerophosphate (dihexadecanoyl, n-C16:0) [cytosol] => ADP [cytosol] + H+ [cytosol] + Phosphatidylglycerophosphate (dihexadecanoyl, n-C16:0) [periplasm] + Phosphate [cytosol]. Phosphatidylglycerophosphate transport via ABC system (n-C16:0, periplasm), encoded by k141_65_14.
- ATP [cytosol] + H2O [cytosol] + Phosphatidylglycerophosphate (dihexadec-9-enoyl, n-C16:1) [cytosol] => ADP [cytosol] + H+ [cytosol] + Phosphatidylglycerophosphate (dihexadec-9-enoyl, n-C16:1) [periplasm] + Phosphate [cytosol]. Phosphatidylglycerophosphate transport via ABC system (n-C16:1, periplasm), encoded by k141_65_14.
- ATP [cytosol] + H2O [cytosol] + Phosphatidylglycerophosphate (dioctadecanoyl, n-C18:0) [cytosol] => ADP [cytosol] + H+ [cytosol] + Phosphatidylglycerophosphate (dioctadecanoyl, n-C18:0) [periplasm] + Phosphate [cytosol]. Phosphatidylglycerophosphate transport via ABC system (n-C18:0, periplasm), encoded by k141_65_14.
- ATP [cytosol] + H2O [cytosol] + Phosphatidylglycerophosphate (dioctadec-11-enoyl, n-C18:1) [cytosol] => ADP [cytosol] + H+ [cytosol] + Phosphatidylglycerophosphate (dioctadec-11-enoyl, n-C18:1) [periplasm] + Phosphate [cytosol]. Phosphatidylglycerophosphate transport via ABC system (n-C18:1, periplasm), encoded by k141_65_14.
- Sodium [periplasm] + Propionate (n-C3:0) [periplasm] => Sodium [cytosol] + Propionate (n-C3:0) [cytosol]. Na+/Propionate symporter (periplasm), encoded by k141_0_35.
- ATP [cytosol] + H2O [cytosol] + L-Proline [periplasm] => ADP [cytosol] + H+ [cytosol] + Phosphate [cytosol] + L-Proline [cytosol]. L-proline transport via ABC system (periplasm), encoded by k141_47_116 or k141_65_36 or (k141_47_122 and k141_47_44 and k141_47_46) or (k141_0_78 and k141_0_79 and k141_0_80 and k141_0_81 and k141_57_189).
- H+ [periplasm] + L-Proline [periplasm] => H+ [cytosol] + L-Proline [cytosol]. L-proline reversible transport via proton symport (periplasm), encoded by k141_0_109.
- Sodium [periplasm] + L-Proline [periplasm] => Sodium [cytosol] + L-Proline [cytosol]. Na+/Proline-L symporter (periplasm), encoded by k141_0_35.
- ATP [cytosol] + H2O [cytosol] + Putrescine [periplasm] => ADP [cytosol] + H+ [cytosol] + Phosphate [cytosol] + Putrescine [cytosol]. Putrescine transport via ABC system (periplasm) (EC 3.6.3.31), encoded by k141_16_89 or k141_35_67 or k141_37_173 or k141_47_158 or k141_56_24 or k141_60_11 or (k141_35_67 and k141_69_5).
- H+ [periplasm] + Putrescine [periplasm] => H+ [cytosol] + Putrescine [cytosol]. Putrescine transport in via proton symport, encoded by k141_47_132.
- Quinate [periplasm] <=> Quinate [cytosol]. Quinate transport (periplasm), no gene assigned.
- H+ [periplasm] + Quinate [periplasm] => H+ [cytosol] + Quinate [cytosol]. Quinateproton symport transport, encoded by k141_0_92.
- 3 Hydroxy 4Z decenic acid [periplasm] <=> 3 Hydroxy 4Z decenic acid [cytosol]. R 3 Hydroxy acid transport diffusion C101   periplasm, no gene assigned.
- 3 hydroxyoctanoic acid [periplasm] <=> 3 hydroxyoctanoic acid [cytosol]. R 3 Hydroxy acid transport diffusion C80   periplasm, no gene assigned.
- ATP [cytosol] + H2O [cytosol] + D-Ribose [periplasm] => ADP [cytosol] + H+ [cytosol] + Phosphate [cytosol] + D-Ribose [cytosol]. D-ribose transport via ABC system (periplasm) (EC 3.6.3.17), encoded by k141_37_130 or k141_37_186 or k141_53_127 or k141_57_149.
- ATP [cytosol] + H2O [cytosol] + Salmochelin-S4 [cytosol] => ADP [cytosol] + H+ [cytosol] + Phosphate [cytosol] + Salmochelin-S4 [periplasm]. Salmochelin S4 transport via ABC system periplasm, encoded by k141_65_15.
- Sodium [periplasm] + L-Serine [periplasm] => Sodium [cytosol] + L-Serine [cytosol]. L-serine via sodium symport (periplasm), encoded by k141_47_147.
- H+ [periplasm] + Shikimate [periplasm] => H+ [cytosol] + Shikimate [cytosol]. Shikimate transport in via proton symport (periplasm), encoded by k141_0_92.
- ATP [cytosol] + H2O [cytosol] + Sulfite [periplasm] => ADP [cytosol] + H+ [cytosol] + Phosphate [cytosol] + Sulfite [cytosol]. Sulfite transport via ABC system (periplasm), encoded by k141_35_67 or (k141_0_100 and k141_16_89 and k141_65_50).
- Phosphoenolpyruvate [cytosol] + Sucrose [periplasm] => Pyruvate [cytosol] + Sucrose 6-phosphate [cytosol]. Sucrose transport via PEP:Pyr  (periplasm), encoded by k141_55_6.
- ATP [cytosol] + H2O [cytosol] + L-Threonine [periplasm] => ADP [cytosol] + H+ [cytosol] + Phosphate [cytosol] + L-Threonine [cytosol]. L-threonine transport via ABC system (periplasm), encoded by k141_57_190 and k141_57_191 and k141_57_192 and k141_57_193.
- Sodium [periplasm] + L-Threonine [periplasm] => Sodium [cytosol] + L-Threonine [cytosol]. L-threonine  via sodium symport (periplasm), encoded by k141_47_147.
- 2 4 6 Trinitrotoluene [periplasm] => 2 4 6 Trinitrotoluene [cytosol]. Trinitrotoluene transport via diffusion  periplasm to cytosol  irreversible, no gene assigned.
- Phosphoenolpyruvate [cytosol] + Trehalose [periplasm] => Pyruvate [cytosol] + Alpha,alpha'-Trehalose 6-phosphate [cytosol]. Trehalose transport via PEP:Pyr PTS (periplasm) (EC 2.7.1.69), encoded by k141_55_6 or k141_57_110.
- 4-Hydroxybenzoate [periplasm] + H+ [periplasm] => 4-Hydroxybenzoate [cytosol] + H+ [cytosol]. UHBZ1t LPAREN pp RPAREN, encoded by k141_21_42.
- H+ [periplasm] + Urate [periplasm] => H+ [cytosol] + Urate [cytosol]. Uric acid transporter, encoded by k141_53_77.
- H+ [periplasm] + Uracil [periplasm] => H+ [cytosol] + Uracil [cytosol]. Uracil transport in via proton symport (periplasm), encoded by k141_53_5 or k141_53_77.
- Urea [periplasm] <=> Urea [cytosol]. Urea transport via facilitate diffusion (periplasm), encoded by k141_60_32.
- ATP [cytosol] + H2O [cytosol] + L-Valine [periplasm] => ADP [cytosol] + H+ [cytosol] + Phosphate [cytosol] + L-Valine [cytosol]. L-valine transport via ABC system (periplasm), encoded by (k141_47_122 and k141_47_44 and k141_47_46) or (k141_57_190 and k141_57_191 and k141_57_192 and k141_57_193).
- H+ [periplasm] + Xanthine [periplasm] => H+ [cytosol] + Xanthine [cytosol]. Xanthine transport in via proton symport (periplasm), encoded by k141_53_5 or k141_53_77.
- ATP [cytosol] + H2O [cytosol] + D-Xylose [periplasm] => ADP [cytosol] + H+ [cytosol] + Phosphate [cytosol] + D-Xylose [cytosol]. D-xylose transport via ABC system (periplasm), encoded by k141_37_186.
- H+ [periplasm] + D-Xylose [periplasm] => H+ [cytosol] + D-Xylose [cytosol]. D-xylose transport in via proton symport (periplasm), encoded by k141_16_32 or k141_34_7 or k141_65_17.
- ATP [cytosol] + H2O [cytosol] + (2R,4S)-2-methyl-2,3,3,4-tetrahydroxytetrahydrofuran [periplasm] => ADP [cytosol] + H+ [cytosol] + (2R,4S)-2-methyl-2,3,3,4-tetrahydroxytetrahydrofuran [cytosol] + Phosphate [cytosol]. Autoinducer-2 ABC transporter, encoded by k141_0_81.
- (2R,4S)-2-methyl-2,3,3,4-tetrahydroxytetrahydrofuran [cytosol] => (2R,4S)-2-methyl-2,3,3,4-tetrahydroxytetrahydrofuran [periplasm]. Quorum signal AI-2 exporter, no gene assigned.
- L-Arabinose [periplasm] + ATP [cytosol] + H2O [cytosol] => ADP [cytosol] + L-Arabinose [cytosol] + H+ [cytosol] + Phosphate [cytosol]. L-arabinose transport via ABC system (periplasm) (EC 3.6.3.17), encoded by k141_53_127.
- L-Arabinose [cytosol] + H+ [periplasm] => L-Arabinose [periplasm] + H+ [cytosol]. L-arabinose transport via proton antiport (periplasm), encoded by k141_16_82 or k141_47_39.
- L-Arabinose [periplasm] + H+ [periplasm] => L-Arabinose [cytosol] + H+ [cytosol]. L-arabinose transport via proton symport (periplasm), encoded by k141_65_17.
- Cadmium [cytosol] + H+ [periplasm] + Potassium [periplasm] => Cadmium [periplasm] + H+ [cytosol] + Potassium [cytosol]. Cadmium (Cd+2) transport out via proton antiport (periplasm), encoded by k141_16_96.
- Potassium [cytosol] + Ammonium [periplasm] => Potassium [periplasm] + Ammonium [cytosol]. Ammonium transport out via K+ antiport (periplasm), encoded by k141_0_151.
- Co2+ [cytosol] + H+ [periplasm] + Potassium [periplasm] => Co2+ [periplasm] + H+ [cytosol] + Potassium [cytosol]. Cobalt transport out via proton antiporter (periplasm), encoded by k141_16_96.
- H+ [periplasm] + Potassium [periplasm] + Nickel [cytosol] => H+ [cytosol] + Potassium [cytosol] + Nickel [periplasm]. Nickel transport out via antiport (periplasm), encoded by k141_16_96.
- H+ [periplasm] + Potassium [periplasm] + Zinc [cytosol] => H+ [cytosol] + Potassium [cytosol] + Zinc [periplasm]. Zinc transport out via antiport (periplasm), encoded by k141_16_96.
- ATP [cytosol] + Choline [periplasm] + H2O [cytosol] => ADP [cytosol] + Choline [cytosol] + H+ [cytosol] + Phosphate [cytosol]. Choline transport via ABC system (periplasm), encoded by k141_53_142.
- Choline [cytosol] + H+ [periplasm] => Choline [periplasm] + H+ [cytosol]. Choline transport via proton antiport (periplasm), no gene assigned.
- ATP [cytosol] + D-Carnitine [periplasm] + H2O [cytosol] => ADP [cytosol] + D-Carnitine [cytosol] + H+ [cytosol] + Phosphate [cytosol]. D-carnitine transport via ABC system (periplasm), encoded by k141_65_36.
- D-Carnitine [cytosol] + L-Carnitine [periplasm] => D-Carnitine [periplasm] + L-Carnitine [cytosol]. L-carnitine/D-carnitine antiporter (periplasm), no gene assigned.
- ATP [cytosol] + Chromate [periplasm] + H2O [cytosol] => ADP [cytosol] + Chromate [cytosol] + H+ [cytosol] + Phosphate [cytosol]. Chromate transport via ABC system (periplasm), encoded by k141_35_67 or (k141_0_100 and k141_16_89 and k141_65_50).
- Chromate [cytosol] + H+ [periplasm] => Chromate [periplasm] + H+ [cytosol]. Chromate transport out via proton antiport (cytoplasm to periplasm), no gene assigned.
- ATP [cytosol] + L-Cysteine [cytosol] + H2O [cytosol] => ADP [cytosol] + L-Cysteine [periplasm] + H+ [cytosol] + Phosphate [cytosol]. L-cysteine export via ABC system (cytoplasm to periplasm) (EC 3.6.3.21), encoded by k141_0_128 or k141_60_90 or (k141_51_1 and k141_60_90).
- ATP [cytosol] + L-Cysteine [periplasm] + H2O [cytosol] => ADP [cytosol] + L-Cysteine [cytosol] + H+ [cytosol] + Phosphate [cytosol]. L-cysteine uptake via ABC system (periplasm) (EC 3.6.3.21), encoded by (k141_47_121 and k141_47_48) or (k141_47_120 and k141_47_121 and k141_47_48).
- D Arabinose [periplasm] + H+ [periplasm] => D Arabinose [cytosol] + H+ [cytosol]. D-arabinose transport via proton symport (periplasm), encoded by k141_65_17.
- D Arabinose [cytosol] + H+ [periplasm] => D Arabinose [periplasm] + H+ [cytosol]. D-arabinose transport via proton antiport (periplasm), no gene assigned.
- ATP [cytosol] + Glycine betaine [periplasm] + H2O [cytosol] => ADP [cytosol] + Glycine betaine [cytosol] + H+ [cytosol] + Phosphate [cytosol]. Glycine betaine transport via ABC system (periplasm), encoded by k141_53_142.
- Glycine betaine [cytosol] + H+ [periplasm] => Glycine betaine [periplasm] + H+ [cytosol]. Glycine betaine transport via proton antiport (periplasm), no gene assigned.
- Glycine [periplasm] + H+ [periplasm] => Glycine [cytosol] + H+ [cytosol]. Glycine transport in via proton symport (periplasm), encoded by k141_0_122.
- Glycine [cytosol] <=> Glycine [periplasm]. Glycine transport via facillitated diffusion, encoded by k141_60_32.
- ATP [cytosol] + Reduced glutathione [cytosol] + H2O [cytosol] => ADP [cytosol] + Reduced glutathione [periplasm] + H+ [cytosol] + Phosphate [cytosol]. Glutathione export via ABC system (cytoplasm to periplasm), encoded by k141_0_128 or k141_60_90 or k141_65_14 or (k141_51_1 and k141_60_90).
- ATP [cytosol] + Reduced glutathione [periplasm] + H2O [cytosol] => ADP [cytosol] + Reduced glutathione [cytosol] + H+ [cytosol] + Phosphate [cytosol]. Reduced glutathione via ABC system (periplasm), encoded by (k141_21_21 and k141_21_52 and k141_21_53) or (k141_21_21 and k141_21_51 and k141_21_52 and k141_21_53) or (k141_21_21 and k141_21_52 and k141_21_53 and k141_60_57).
- H+ [periplasm] + Lactose [cytosol] => H+ [cytosol] + Lactose [periplasm]. Lactose transport via proton aniport (periplasm), encoded by k141_16_82 or k141_47_39.
- H+ [periplasm] + Lactose [periplasm] => H+ [cytosol] + Lactose [cytosol]. Lactose transport via proton symport (periplasm), encoded by k141_16_41.
- H+ [periplasm] + Melibiose [periplasm] => H+ [cytosol] + Melibiose [cytosol]. Melibiose transport in via symport (periplasm), encoded by k141_34_7.
- H+ [periplasm] + Melibiose [cytosol] => H+ [cytosol] + Melibiose [periplasm]. Melibiose transport in via antiport (periplasm), encoded by k141_16_82 or k141_47_39.
- Manganese [cytosol] => Manganese [periplasm]. Manganese transport in via permease (no H+), encoded by k141_60_61.
- H+ [periplasm] + Manganese [periplasm] => H+ [cytosol] + Manganese [cytosol]. Manganese (Mn+2) transport in via proton symport (periplasm), encoded by k141_37_130 or k141_60_98.
- ATP [cytosol] + H2O [cytosol] + Protoheme [periplasm] => ADP [cytosol] + H+ [cytosol] + Protoheme [cytosol] + Phosphate [cytosol]. Protoheme transport via ABC system  periplasm to cytosol, encoded by k141_53_127.
- ATP [cytosol] + H2O [cytosol] + Protoheme [cytosol] => ADP [cytosol] + H+ [cytosol] + Protoheme [periplasm] + Phosphate [cytosol]. Protoheme transport via ABC system (periplasm) (EC 3.6.3.41), no gene assigned.
- H+ [periplasm] + L-Phenylalanine [periplasm] => H+ [cytosol] + L-Phenylalanine [cytosol]. L-phenylalanine reversible transport via proton symport (periplasm), encoded by k141_0_109 or k141_0_70.
- L-Phenylalanine [cytosol] => L-Phenylalanine [periplasm]. L-phenylalanine transport out (periplasm), encoded by k141_0_70.
- ATP [cytosol] + H2O [cytosol] + Spermidine [periplasm] => ADP [cytosol] + H+ [cytosol] + Phosphate [cytosol] + Spermidine [cytosol]. Spermidine transport via ABC system (periplasm) (EC 3.6.3.31), encoded by k141_35_67 or k141_56_24 or (k141_35_67 and k141_69_5).
- H+ [periplasm] + Spermidine [cytosol] => H+ [cytosol] + Spermidine [periplasm]. Spermidine transport out via proton antiport (periplasm), no gene assigned.
- H+ [periplasm] + L-Tryptophan [periplasm] => H+ [cytosol] + L-Tryptophan [cytosol]. L-tryptophan reversible transport via proton symport (periplasm), encoded by k141_0_109 or k141_0_70.
- L-Tryptophan [cytosol] => L-Tryptophan [periplasm]. L-tryptophan transport out (periplasm), encoded by k141_0_70.
- H+ [periplasm] + L-Tyrosine [periplasm] => H+ [cytosol] + L-Tyrosine [cytosol]. L-tyrosine reversible transport via proton symport (periplasm), encoded by k141_0_109 or k141_0_70.
- L-Tyrosine [cytosol] => L-Tyrosine [periplasm]. L-tyrosine transport out (periplasm), encoded by k141_0_70.

Subsystem: Transport, Inner Membrane